Toluene degradation in Campylobacter jejuni subsp. jejuni
Subsystem of 32022.895 (emmamglass/PATHGENN), a genome-scale metabolic model of Campylobacter jejuni subsp. jejuni. It holds 3 reactions and 1 gene.
The model file names no subsystems; reactions are grouped by the subsystem or pathway that their identifiers have in BiGG, VMH, KEGG or MetaCyc, so a group may be only a fragment of its pathway.
Gene identifiers with a prefix, such as xba:C7S18_18470, appear to be sequence matches in KEGG and can belong to other species.

reaction | equation | compartment | EC | gene rule | PMID
rxn16084_c: Dienelactone Hydrolase | 2-Chloro-5-methyl-cis-dienelactone + H2O <=> 2-Chloro-5-methylmaleylacetate + H+ | cytosol | 3.1.1.45 | xba:C7S18_18470 | -
rxn16082_c: Dienelactone Hydrolase | 3-Chloro-2-methylmaleylacetate + H+ => 3-Chloro-2-methyldienelactone + H2O | cytosol | 3.1.1.45 | xba:C7S18_18470 | -
rxn00957_c: 4-hydroxybenzaldehyde:NAD+ oxidoreductase | p-Hydroxybenzaldehyde + H2O + NAD => NADH + 2 H+ + 4-Hydroxybenzoate | cytosol | 1.2.1.28, 1.2.1.64 | - | -